Latilactobacillus_fuchuensis_ELA214068_testmultiplegenomes (TheMEMOLab/SalmonMicrobialGenomeAtlas_SMGA), a genome-scale metabolic model of Latilactobacillus fuchuensis: subsystems with one or two reactions
The model file names no subsystems; reactions are grouped by the subsystem or pathway that their identifiers have in BiGG, VMH, KEGG or MetaCyc, so a group may be only a fragment of its pathway.

(aminomethyl)phosphonate degradation
- H2O + Diphosphate => H+ + 2 Phosphate in the cytosol. diphosphate phosphohydrolase (EC 3.6.1.1), encoded by Latilactobacillus_fuchuensis_ELA214068__testmultiplegenomes.RAST.CDS.232.

iron reduction and absorption
- H+ + NAD+ + 2 Fe2+ <=> NADH + 2 Iron (Fe3+) in the cytosol. Fe2 plus NAD plus oxidoreductase (EC 1.16.1.7), encoded by unknown gene.

Nitrogen metabolism
- H2O + CO2 => H+ + Bicarbonate in the cytosol. carbonate hydro lyase carbon dioxide forming (EC 4.2.1.1), encoded by unknown gene.
- 2 H+ + cbmt => CO2 + Ammonium in the cytosol. carbamate hydro lyase (EC 3.5.1.110, 4.2.1.104), encoded by unknown gene.

Riboflavin metabolism
- ATP + Riboflavin <=> H+ + ADP + FMN in the cytosol. ATP riboflavin 5 phosphotransferase (EC 2.7.1.26), encoded by Latilactobacillus_fuchuensis_ELA214068__testmultiplegenomes.RAST.CDS.1522.
- ATP + FMN => Diphosphate + FAD in the cytosol. ATP FMN adenylyltransferase (EC 2.7.7.2), encoded by Latilactobacillus_fuchuensis_ELA214068__testmultiplegenomes.RAST.CDS.1522.

pyruvate fermentation to acetate and lactate I
- Pyruvate + NAD+ + CoA => CO2 + NADH + Acetyl-CoA in the cytosol. pyruvate NAD plus 2 oxidoreductase CoA acetylating (EC 1.2.1.-, 1.2.1.M10, 1.2.4.1), encoded by Latilactobacillus_fuchuensis_ELA214068__testmultiplegenomes.RAST.CDS.1118 or Latilactobacillus_fuchuensis_ELA214068__testmultiplegenomes.RAST.CDS.1117 or Latilactobacillus_fuchuensis_ELA214068__testmultiplegenomes.RAST.CDS.1115 or Latilactobacillus_fuchuensis_ELA214068__testmultiplegenomes.RAST.CDS.1116.

Phenylalanine metabolism
- NAD+ + CoA + Acetaldehyde <=> H+ + NADH + Acetyl-CoA in the cytosol. acetaldehyde NAD plus oxidoreductase CoA acetylating (EC 1.2.1.10), encoded by (Latilactobacillus_fuchuensis_ELA214068__testmultiplegenomes.RAST.CDS.396 or Latilactobacillus_fuchuensis_ELA214068__testmultiplegenomes.RAST.CDS.455 or Latilactobacillus_fuchuensis_ELA214068__testmultiplegenomes.RAST.CDS.1166 or Latilactobacillus_fuchuensis_ELA214068__testmultiplegenomes.RAST.CDS.1317) or Latilactobacillus_fuchuensis_ELA214068__testmultiplegenomes.RAST.CDS.1166.
- 2-Oxoglutarate + L-Phenylalanine <=> L-Glutamate + Phenylpyruvate in the cytosol. L Phenylalanine 2 oxoglutarate aminotransferase (EC 2.6.1.1, 2.6.1.5, 2.6.1.57), encoded by Latilactobacillus_fuchuensis_ELA214068__testmultiplegenomes.RAST.CDS.1422 or Latilactobacillus_fuchuensis_ELA214068__testmultiplegenomes.RAST.CDS.1290.

Taurine and hypotaurine metabolism
- Phosphate + Acetyl-CoA <=> CoA + Acetyl phosphate in the cytosol. acetyl CoA phosphate acetyltransferase (EC 2.3.1.8), encoded by Latilactobacillus_fuchuensis_ELA214068__testmultiplegenomes.RAST.CDS.1428.
- ATP + Acetate <=> ADP + Acetyl phosphate in the cytosol. ATP acetate phosphotransferase (EC 2.7.2.1, 2.7.2.15), encoded by Latilactobacillus_fuchuensis_ELA214068__testmultiplegenomes.RAST.CDS.853 or Latilactobacillus_fuchuensis_ELA214068__testmultiplegenomes.RAST.CDS.1474 or Latilactobacillus_fuchuensis_ELA214068__testmultiplegenomes.RAST.CDS.835 or Latilactobacillus_fuchuensis_ELA214068__testmultiplegenomes.RAST.CDS.1689.

Fatty Acid Degradation
- 2 Acetyl-CoA => CoA + Acetoacetyl-CoA in the cytosol. Acetyl CoA acetyl CoA C acetyltransferase (EC 2.3.1.9), encoded by unknown gene.

superoxide radicals degradation
- O2 + Hydrogen peroxide => 2 H+ + 2 Superoxide anion in the cytosol. superoxide superoxide oxidoreductase (EC 1.15.1.1), encoded by Latilactobacillus_fuchuensis_ELA214068__testmultiplegenomes.RAST.CDS.584.

D-Alanine metabolism
- L-Alanine <=> D-Alanine in the cytosol. alanine racemase (EC 5.1.1.1), encoded by Latilactobacillus_fuchuensis_ELA214068__testmultiplegenomes.RAST.CDS.658 or Latilactobacillus_fuchuensis_ELA214068__testmultiplegenomes.RAST.CDS.368.
- ATP + 2 D-Alanine => H+ + ADP + Phosphate + D-Alanyl-D-alanine in the cytosol. D alanine D alanine ligase ADP forming (EC 6.3.2.4), encoded by Latilactobacillus_fuchuensis_ELA214068__testmultiplegenomes.RAST.CDS.754.

Phosphonate and phosphinate metabolism
- Pyruvate + 2 Aminoethyl phosphonate <=> L-Alanine + ppaca in the cytosol. 2 Aminoethylphosphonate pyruvate aminotransferase (EC 2.6.1.37), encoded by Latilactobacillus_fuchuensis_ELA214068__testmultiplegenomes.RAST.CDS.11.
- H2O + ppaca => H+ + Phosphate + Acetaldehyde in the cytosol. 2 Phosphonoacetaldehyde phosphonohydrolase (EC 3.11.1.1), encoded by Latilactobacillus_fuchuensis_ELA214068__testmultiplegenomes.RAST.CDS.10.

Carbon fixation in photosynthetic organisms
- Phosphate + D-Fructose 6-phosphate <=> H2O + Acetyl phosphate + D-Erythrose 4-phosphate in the cytosol. D fructose 6 phosphate D erythrose 4 phosphate lyase adding phosphate acetyl phosphate forming (EC 4.1.2.22), encoded by Latilactobacillus_fuchuensis_ELA214068__testmultiplegenomes.RAST.CDS.386.
- Sedoheptulose 1,7-bisphosphate <=> D-Erythrose 4-phosphate + Dihydroxyacetone phosphate in the cytosol. Sedoheptulose 1 7 bisphosphate D glyceraldehyde 3 phosphate lyase (EC 4.1.2.-, 4.1.2.13), encoded by Latilactobacillus_fuchuensis_ELA214068__testmultiplegenomes.RAST.CDS.161.

pentose phosphate pathway (oxidative branch) I
- NADP+ + D-Glucose 6-phosphate => H+ + NADPH + 6-phospho-D-glucono-1,5-lactone in the cytosol. D glucose 6 phosphate NADP plus 1 oxidoreductase (EC 1.1.1.363, 1.1.1.49), encoded by Latilactobacillus_fuchuensis_ELA214068__testmultiplegenomes.RAST.CDS.1164.

Carbon fixation pathways in prokaryotes
- NADPH + Propenoyl-CoA <=> NADP+ + Propanoyl-CoA in the cytosol. propanoyl CoA NADP plus 2 oxidoreductase (EC 1.3.1.-, 1.3.1.84), encoded by Latilactobacillus_fuchuensis_ELA214068__testmultiplegenomes.RAST.CDS.1410.

glycerol degradation V
- Phosphoenolpyruvate + Dihydroxyacetone <=> Pyruvate + Dihydroxyacetone phosphate in the cytosol. Phosphoenolpyruvate glycerone phosphotransferase (EC 2.7.1.121), encoded by Latilactobacillus_fuchuensis_ELA214068__testmultiplegenomes.RAST.CDS.1342 or Latilactobacillus_fuchuensis_ELA214068__testmultiplegenomes.RAST.CDS.741 or Latilactobacillus_fuchuensis_ELA214068__testmultiplegenomes.RAST.CDS.741 or Latilactobacillus_fuchuensis_ELA214068__testmultiplegenomes.RAST.CDS.740 or Latilactobacillus_fuchuensis_ELA214068__testmultiplegenomes.RAST.CDS.739.

choline-O-sulfate degradation
- H2O + Choline sulfate => H+ + Choline + Sulfate in the cytosol. Choline sulfate sulfohydrolase (EC 3.1.6.6), encoded by unknown gene.

Biotin metabolism
- ATP + Biotin => Diphosphate + Biotinyl 5 AMP in the cytosol. biotin CoA ligase AMP forming (EC 6.2.1.11, 6.3.4.10, 6.3.4.11), encoded by Latilactobacillus_fuchuensis_ELA214068__testmultiplegenomes.RAST.CDS.1533.
- Biotinyl 5 AMP + Apocarboxylase (Lys residue) <=> H+ + AMP + Holocarboxylase (biotin covalent bound to Lys residue of apoC) in the cytosol. Biotinyl 5 AMP apo carboxylase ligase AMP forming (EC 6.3.4.10, 6.3.4.11, 6.3.4.15), encoded by Latilactobacillus_fuchuensis_ELA214068__testmultiplegenomes.RAST.CDS.1533.

Citrate cycle (TCA cycle)
- L-Malate <=> H2O + Fumarate in the cytosol. S malate hydro lyase fumarate forming (EC 4.2.1.2), encoded by Latilactobacillus_fuchuensis_ELA214068__testmultiplegenomes.RAST.CDS.776.

Inositol phosphate metabolism
- H2O + 1D-myo-Inositol 1-phosphate => Phosphate + Myo-Inositol in the cytosol. 1D myo Inositol 1 phosphate phosphohydrolase (EC 3.1.3.25), encoded by Latilactobacillus_fuchuensis_ELA214068__testmultiplegenomes.RAST.CDS.1113 or Latilactobacillus_fuchuensis_ELA214068__testmultiplegenomes.RAST.CDS.838.
- H2O + 1D-myo-Inositol 4-phosphate => Phosphate + Myo-Inositol in the cytosol. 1D myo Inositol 4 phosphate phosphohydrolase (EC 3.1.3.25), encoded by Latilactobacillus_fuchuensis_ELA214068__testmultiplegenomes.RAST.CDS.1113 or Latilactobacillus_fuchuensis_ELA214068__testmultiplegenomes.RAST.CDS.838.

Valine, leucine and isoleucine biosynthesis
- H+ + 3-Carboxy-4-methyl-2-oxopentanoate => CO2 + 4-Methyl-2-oxopentanoate in the cytosol. R01652, encoded by unknown gene.
- H+ + Pyruvate + 2-Oxobutanoate => CO2 + (S)-2-Aceto-2-hydroxybutanoate in the cytosol. pyruvate 2 oxobutanoate acetaldehydetransferase decarboxylating (EC 2.2.1.6), encoded by Latilactobacillus_fuchuensis_ELA214068__testmultiplegenomes.RAST.CDS.558.

sedoheptulose bisphosphate bypass
- ATP + Sedoheptulose 7-phosphate => H+ + ADP + Sedoheptulose 1,7-bisphosphate in the cytosol. ATP Sedoheptulose 7 phosphate 1 phosphotransferase (EC 2.7.1.11), encoded by Latilactobacillus_fuchuensis_ELA214068__testmultiplegenomes.RAST.CDS.1070.

Synthesis and degradation of ketone bodies
- H2O + Acetyl-CoA + Acetoacetyl-CoA => H+ + CoA + Hydroxymethylglutaryl CoA in the cytosol. acetyl CoA acetoacetyl CoA C acetyltransferase thioester hydrolysing carboxymethyl forming (EC 2.3.3.10, 4.1.3.5), encoded by unknown gene.

Biosynthesis of siderophore group nonribosomal peptides
- H2O + Isochorismate => Pyruvate + 2,3-Dihydro-2,3-dihydroxybenzoate in the cytosol. Isochorismate pyruvate hydrolase (EC 3.3.2.1), encoded by Latilactobacillus_fuchuensis_ELA214068__testmultiplegenomes.RAST.CDS.876.

Benzoate degradation
- H+ + 2c25dho => CO2 + 5-Oxo-4,5-dihydrofuran-2-acetate in the cytosol. 4 Carboxymuconolactone carboxy lyase (EC 4.1.1.44), encoded by Latilactobacillus_fuchuensis_ELA214068__testmultiplegenomes.RAST.CDS.1564.

Lysine degradation
- 6-Amino-2-oxohexanoate => H2O + H+ + Delta1-Piperideine-2-carboxylate in the cytosol. R04175, encoded by unknown gene.

Tryptophan metabolism
- 2 Amino 3 carboxymuconate semialdehyde => H2O + Quinolinate in the cytosol. R04293, encoded by unknown gene.

rubber biosynthesis
- Isopentenyl diphosphate + Farnesyl diphosphate => H+ + Diphosphate + Trans,trans,cis-Geranylgeranyl diphosphate in the cytosol. Farnesyl diphosphate Isopentenyl diphosphate farnesyl cistransferase (EC 2.5.1.-), encoded by Latilactobacillus_fuchuensis_ELA214068__testmultiplegenomes.RAST.CDS.1506.

Sulfur metabolism
- Reduced thioredoxin + 3'-Phosphoadenylyl sulfate => H+ + Adenosine 3',5'-bisphosphate + Oxidized thioredoxin + Sulfite in the cytosol. adenosine 3 5 bisphosphate sulfite oxidized thioredoxin oxidoreductase 3 phosphoadenosine 5 phosphosulfate forming (EC 1.8.4.8), encoded by Latilactobacillus_fuchuensis_ELA214068__testmultiplegenomes.RAST.CDS.691 or Latilactobacillus_fuchuensis_ELA214068__testmultiplegenomes.RAST.CDS.1151.

1,3-propanediol biosynthesis (engineered)
- D-Glucose [extracellular space] + H+ [extracellular space] => H+ [cytosol] + D-Glucose [cytosol]. D glucose transport in via proton symport, encoded by Latilactobacillus_fuchuensis_ELA214068__testmultiplegenomes.RAST.CDS.269 or Latilactobacillus_fuchuensis_ELA214068__testmultiplegenomes.RAST.CDS.1553.

glycerol degradation I
- Glycerol [cytosol] <=> Glycerol [extracellular space]. RXN0 1683cemaizeexpGLYCEROL, encoded by Latilactobacillus_fuchuensis_ELA214068__testmultiplegenomes.RAST.CDS.839 or Latilactobacillus_fuchuensis_ELA214068__testmultiplegenomes.RAST.CDS.1264 or Latilactobacillus_fuchuensis_ELA214068__testmultiplegenomes.RAST.CDS.1845.

long-chain fatty acid activation
- ATP + CoA + Tetradecanoate (n-C14:0) => H+ + Diphosphate + AMP + Tetradecanoyl-CoA (n-C14:0CoA) in the cytosol. acyl coenzyme A ligase (EC 6.2.1.3), encoded by Latilactobacillus_fuchuensis_ELA214068__testmultiplegenomes.RAST.CDS.522.
- ATP + CoA + Octadecanoate (n-C18:0) => H+ + Diphosphate + AMP + Stearoyl-CoA (n-C18:0CoA) in the cytosol. acyl coenzyme A ligase (EC 6.2.1.3), encoded by Latilactobacillus_fuchuensis_ELA214068__testmultiplegenomes.RAST.CDS.522.

Lipoic acid metabolism
- ATP + Lipoate => Diphosphate + Lipoyl-AMP(1-) in the cytosol. ATP lipoate adenylyltransferase (EC 2.7.7.63), encoded by Latilactobacillus_fuchuensis_ELA214068__testmultiplegenomes.RAST.CDS.263.
- ATP + Lipoate => Diphosphate + Lipoyl-AMP(1-) in the cytosol. ATP lipoate adenylyltransferase (EC 2.7.7.63), encoded by Latilactobacillus_fuchuensis_ELA214068__testmultiplegenomes.RAST.CDS.263.

9-decynoate biosynthesis
- ATP + ACP + Decanoate (n-C10:0) => H+ + Diphosphate + AMP + Decanoyl-ACP (n-C10:0ACP) in the cytosol. acyl acyl carrier protein synthetase n C10 0 (EC 6.2.1.20), encoded by Latilactobacillus_fuchuensis_ELA214068__testmultiplegenomes.RAST.CDS.1359 or Latilactobacillus_fuchuensis_ELA214068__testmultiplegenomes.RAST.CDS.1740.

enterobacterial common antigen biosynthesis
- UDP-N-acetyl-D-glucosamine + Undecaprenyl phosphate <=> UMP + Undecaprenyl diphospho N-acetyl-glucosamine in the cytosol. UDP N acetyl D glucosamine undecaprenyl phosphate N acetyl D glucosamine phosphotransferase (EC 2.7.8.33), encoded by Latilactobacillus_fuchuensis_ELA214068__testmultiplegenomes.RAST.CDS.501.

ATP biosynthesis
- ADP [cytosol] + Phosphate [cytosol] + 4 H+ [extracellular space] <=> ATP [cytosol] + H2O [cytosol] + 3 H+ [cytosol]. F1 ATPase (EC 3.6.3.14, 7.1.2.2), encoded by Latilactobacillus_fuchuensis_ELA214068__testmultiplegenomes.RAST.CDS.56 or (Latilactobacillus_fuchuensis_ELA214068__testmultiplegenomes.RAST.CDS.51 and Latilactobacillus_fuchuensis_ELA214068__testmultiplegenomes.RAST.CDS.54 and Latilactobacillus_fuchuensis_ELA214068__testmultiplegenomes.RAST.CDS.50 and Latilactobacillus_fuchuensis_ELA214068__testmultiplegenomes.RAST.CDS.53 and Latilactobacillus_fuchuensis_ELA214068__testmultiplegenomes.RAST.CDS.52) or Latilactobacillus_fuchuensis_ELA214068__testmultiplegenomes.RAST.CDS.57.

glycerol-3-phosphate to cytochrome bo oxidase electron transfer
- Glycerol 3-phosphate + Ubiquinone-8 => Dihydroxyacetone phosphate + Ubiquinol-8 in the cytosol. sn glycerol 3 phosphate ubiquinone 8 oxidoreductase (EC 1.1.5.3, 1.1.99.5), encoded by Latilactobacillus_fuchuensis_ELA214068__testmultiplegenomes.RAST.CDS.1265.
- Glycerol 3-phosphate + 2-Demethylmenaquinone 8 => Dihydroxyacetone phosphate + 2-Demethylmenaquinol 8 in the cytosol. anaerobic glycerol 3 phosphate dehydrogenase (EC 1.1.5.3, 1.1.99.5), encoded by Latilactobacillus_fuchuensis_ELA214068__testmultiplegenomes.RAST.CDS.1265.

Lipid A-core biosynthesis (E. coli K-12)
- 3 H+ + ADP-L-glycero-D-manno-heptose + KDO(2)-lipid (A) => ADP + Heptosyl-kdo2-lipidA in the cytosol. RXN0 5118c (EC 2.4.-.-), encoded by unknown gene.
- ADP-L-glycero-D-manno-heptose + Heptosyl-kdo2-lipidA => ADP + Heptosyl-heptosyl-kdo2-lipidA in the cytosol. RXN0 5061c (EC 2.-.-.-), encoded by unknown gene.

aerobic respiration I (cytochrome c)
- H+ + NADH + Ubiquinone-8 => NAD+ + Ubiquinol-8 in the cytosol. dihydronicotinamide adenine dinucleotide coenzyme Q reductase (EC 1.6.5.2, 1.6.5.3, 1.6.5.9), encoded by Latilactobacillus_fuchuensis_ELA214068__testmultiplegenomes.RAST.CDS.1212 or Latilactobacillus_fuchuensis_ELA214068__testmultiplegenomes.RAST.CDS.699.

Xylene degradation
- NAD+ + CoA + Propanal <=> H+ + NADH + Propanoyl-CoA in the cytosol. propanal NAD plus oxidoreductase CoA acylating (EC 1.2.1.-, 1.2.1.87), encoded by Latilactobacillus_fuchuensis_ELA214068__testmultiplegenomes.RAST.CDS.833.

heterolactic fermentation
- NAD+ + 6-Phospho-D-gluconate => CO2 + NADH + D-Ribulose 5-phosphate in the cytosol. RXN 3341c (EC 1.1.1.343, 1.1.1.44), encoded by Latilactobacillus_fuchuensis_ELA214068__testmultiplegenomes.RAST.CDS.391 or Latilactobacillus_fuchuensis_ELA214068__testmultiplegenomes.RAST.CDS.1222.

base-degraded thiamine salvage
- H2O + H+ + (4-amino-2-methylpyrimidin-5-yl)methanaminium <=> Ammonium + 4-Amino-5-hydroxymethyl-2-methylpyrimidine in the cytosol. 4 amino 5 aminomethyl 2 methylpyrimidine aminohydrolase (EC 3.5.99.2), encoded by Latilactobacillus_fuchuensis_ELA214068__testmultiplegenomes.RAST.CDS.1286.

thiamine diphosphate biosynthesis I (E. coli)
- 2 H+ + 2-Methyl-4-amino-5-hydroxymethylpyrimidine diphosphate + 2-[(2R,5Z)-2-Carboxy-4-methylthiazol-5(2H)-ylidene]ethyl phosphate => Diphosphate + CO2 + Thiamin monophosphate in the cytosol. thiamin phosphate synthase (EC 2.5.1.3), encoded by Latilactobacillus_fuchuensis_ELA214068__testmultiplegenomes.RAST.CDS.762.

L-lysine degradation VII
- Hydrogen peroxide + 6-Amino-2-oxohexanoate => H2O + CO2 + 5-Aminopentanoate in the cytosol. RXN 8243c, encoded by unknown gene.

methanogenesis from H2 and CO2
- H2O + 2 Oxidized ferredoxin + Formyl-methanofurans <=> H+ + CO2 + 2 Reduced ferredoxin + Methanofurans in the cytosol. R_rxn46184 (EC 1.2.7.12), encoded by Latilactobacillus_fuchuensis_ELA214068__testmultiplegenomes.RAST.CDS.485 or Latilactobacillus_fuchuensis_ELA214068__testmultiplegenomes.RAST.CDS.486.

prenylated FMNH2 biosynthesis
- Reduced FMN + DMAP <=> Phosphate + 3,3,4,5-tetramethyl-7-[(2S,3S,4R)-2,3,4-trihydroxy-5-(phosphonatooxy)pentyl]-2,3-dihydro-1H,7H-naphtho[1,8-fg]pteridine-9,11(8H,10H)-dione in the cytosol. R_rxn46694 (EC 2.5.1.129), encoded by Latilactobacillus_fuchuensis_ELA214068__testmultiplegenomes.RAST.CDS.432.